GCF_000010185_Fm (hariszaf/metabolic_toy_model): Transport, extracellular
Organism: an organism or community that the file does not name
24 reactions and 12 genes.
The model file names no subsystems; reactions are grouped by the subsystem or pathway that their identifiers have in BiGG, VMH, KEGG or MetaCyc, so a group may be only a fragment of its pathway.

1. Acetaldehyde reversible transport (ACALDt)
   Acetaldehyde [extracellular space] ⇌ Acetaldehyde [cytosol]
   Genes: none (spontaneous)

2. N-acetyl-D-mannosamine transport via PTS (ACMANApts)
   N-Acetyl-D-mannosamine [extracellular space] + Phosphoenolpyruvate [cytosol] → N-Acetyl-D-mannosamine 6-phosphate [cytosol] + Pyruvate [cytosol]
   Genes: NC_010376_1_1026

3. 2 oxoglutarate reversible transport via symport (AKGt2r)
   2-Oxoglutarate [extracellular space] + H+ [extracellular space] → 2-Oxoglutarate [cytosol] + H+ [cytosol]
   Genes: NC_010376_1_481

4. Alanine-Sodium symporter (ALAt4)
   L-Alanine [extracellular space] + Sodium [extracellular space] → L-Alanine [cytosol] + Sodium [cytosol]
   Genes: NC_010376_1_1624 or NC_010376_1_444

5. L-asparagine transport in via sodium symport (ASNt4)
   L-Asparagine [extracellular space] + Sodium [extracellular space] → L-Asparagine [cytosol] + Sodium [cytosol]
   Genes: NC_010376_1_1624

6. Benzoate transport (diffusion) (BZt)
   Benzoate [extracellular space] ⇌ Benzoate [cytosol]
   Genes: none (spontaneous)

7. Citrate transport via sodium symport (CITt4_1)
   Citrate [extracellular space] + Sodium [extracellular space] → Citrate [cytosol] + Sodium [cytosol]
   Genes: NC_010376_1_505

8. CO2 transporter via diffusion (CO2t)
   CO2 [extracellular space] ⇌ CO2 [cytosol]
   Genes: none (spontaneous)

9. Deoxycytidine transport in via proton symport (DCYTt2)
   Deoxycytidine [extracellular space] + H+ [extracellular space] → Deoxycytidine [cytosol] + H+ [cytosol]

10. Deoxyribose transport via ABC system (DRIBabc)
   ATP [cytosol] + Deoxyribose [extracellular space] + H2O [cytosol] → ADP [cytosol] + Deoxyribose [cytosol] + H+ [cytosol] + Phosphate [cytosol]
   Genes: NC_010376_1_1019

11. Iron  II  transport (FE2t)
   Fe2+ [extracellular space] → Fe2+ [cytosol]
   Genes: NC_010376_1_1220 or NC_010376_1_1386 or NC_010376_1_33

12. Fructose transport via PEP:Pyr PTS (f6p generating) (FRUpts2)
   D-Fructose [extracellular space] + Phosphoenolpyruvate [cytosol] → D-Fructose 6-phosphate [cytosol] + Pyruvate [cytosol]
   Genes: NC_010376_1_1294

13. Glycerol transport via channel (GLYCt)
   Glycerol [cytosol] ⇌ Glycerol [extracellular space]
   Genes: NC_010376_1_155

14. Glycine transport via sodium symport (GLYt4)
   Glycine [extracellular space] + Sodium [extracellular space] → Glycine [cytosol] + Sodium [cytosol]
   Genes: NC_010376_1_1624

15. H2O transport via diffusion (H2Ot)
   H2O [extracellular space] ⇌ H2O [cytosol]
   Genes: NC_010376_1_155 (can also be spontaneous)

16. Potassium reversible transport  via proton symport (Kt2r)
   H+ [extracellular space] + Potassium [extracellular space] → H+ [cytosol] + Potassium [cytosol]
   Genes: NC_010376_1_880

17. Spermidine transport in via proton antiport (SPMDt3i)
   H+ [extracellular space] + Spermidine [cytosol] → H+ [cytosol] + Spermidine [extracellular space]

18. Succinate transport via proton symport (SUCCt2r)
   H+ [extracellular space] + Succinate [extracellular space] → H+ [cytosol] + Succinate [cytosol]
   Genes: NC_010376_1_481

19. Urea transport via facilitate diffusion (UREAt)
   Urea [extracellular space] ⇌ Urea [cytosol]
   Genes: NC_010376_1_155

Boundary reactions, extracellular space, both ways: Glycolate; Nitric oxide; Protoheme; D-Xylose.

Boundary reactions, cytosol, both ways: 4-Aminobutanal.